One subsystem of AGORA2 Escherichia coli KTE205, a genome-scale metabolic model of Escherichia coli KTE205, version 2.01: 8 reactions and 18 genes.

1. N-acetylglutamate synthase, EC 2.3.1.1
   Acetyl-CoA + L-glutamate → N-acetyl-L-glutamate(2-) + CoA + H+  (cytosol)
   Genes: 1181751.3.3036_1.peg

2. Acetylornithine deacetylase, reversible, EC 3.5.1.14, 3.5.1.16
   N(2)-acetyl-L-ornithine + H2O ⇌ Acetate + Ornithine  (cytosol)
   Genes: 1181751.3.1728_10.peg or 1181751.3.2833_14.peg or 1181751.3.3760.peg

3. Glycine Amidinotransferase, Cytosolic, EC 2.1.4.1
   L-arginine + Glycine ⇌ guanidinoacetic acid + Ornithine  (cytosol)
   Genes: A15K_RS21195 or A15K_RS12255 or A15K_RS00990 or A15K_RS03810 or WP_001540649.1

4. ornithine carbamoyltransferase, EC 2.1.3.3
   Carbamoyl phosphate + Ornithine ⇌ L-citrulline + H+ + phosphate  (cytosol)
   Genes: 1181751.3.4873_21.peg

5. Ornithine Decarboxylase, EC 4.1.1.17
   H+ + Ornithine → CO2 + Putrescine  (cytosol)
   Genes: (A15K_RS21775 or WP_001305317.1 or A15K_RS09845 or WP_001362902.1) or (A15K_RS10380 or WP_001120720.1)

6. Spermidine Synthase, EC 2.5.1.16
   S-Adenosylmethioninamine + Putrescine → 5-Methylthioadenosine + H+ + Spermidine  (cytosol)
   Genes: A15K_RS00440

7. N-acetyl-g-glutamyl-phosphate reductase, EC 1.2.1.38
   2-acetamido-5-oxopentanoate + NADP+ + phosphate ⇌ N-acetyl-L-gamma-glutamyl phosphate(3-) + H+ + NADPH  (cytosol)
   Genes: 1181751.3.4473_5.peg

8. L-Glutamate 5-Semialdehyde Dehydratase (Spontaneous)
   L-Glutamate 5-semialdehyde → 1-Pyrroline-5-carboxylate + H2O + H+  (cytosol)

Genes: 1181751.3.3036_1.peg, 1181751.3.1728_10.peg, 1181751.3.2833_14.peg, 1181751.3.3760.peg, 1181751.3.4473_5.peg, A15K_RS21195, A15K_RS12255, A15K_RS00990, A15K_RS03810, WP_001540649.1, 1181751.3.4873_21.peg, A15K_RS21775, WP_001305317.1, A15K_RS09845, WP_001362902.1, A15K_RS10380, WP_001120720.1, A15K_RS00440

Subsystem: Urea cycle